Cardiolipin Biosynthesis CL(10:0/14:0/19:0/i-20:0) (SMP0177560, PW179252)

Organism: Homo sapiens
Category: Metabolic

Description
Cardiolipin (CL) is an important component of the inner mitochondrial membrane where it constitutes about 20% of the total lipid composition. It is essential for the optimal function of numerous enzymes that are involved in mitochondrial energy metabolism (Wikipedia). Cardiolipin biosynthesis occurs mainly in the mitochondria, but there also exists an alternative synthesis route for CDP-diacylglycerol that takes place in the endoplasmic reticulum. This second route may supplement this pathway. All membrane-localized enzymes are coloured dark green in the image. First, dihydroxyacetone phosphate (or glycerone phosphate) from glycolysis is used by the cytosolic enzyme glycerol-3-phosphate dehydrogenase [NAD(+)] to synthesize sn-glycerol 3-phosphate. Second, the mitochondrial outer membrane enzyme glycerol-3-phosphate acyltransferase esterifies an acyl-group to the sn-1 position of sn-glycerol 3-phosphate to form 1-acyl-sn-glycerol 3-phosphate (lysophosphatidic acid or LPA). Third, the enzyme 1-acyl-sn-glycerol-3-phosphate acyltransferase converts LPA into phosphatidic acid (PA or 1,2-diacyl-sn-glycerol 3-phosphate) by esterifying an acyl-group to the sn-2 position of the glycerol backbone. PA is then transferred to the inner mitochondrial membrane to continue cardiolipin synthesis. Fourth, magnesium-dependent phosphatidate cytidylyltransferase catalyzes the conversion of PA into CDP-diacylglycerol. Fifth, CDP-diacylglycerol--glycerol-3-phosphate 3-phosphatidyltransferase synthesizes phosphatidylglycerophosphate (PGP). Sixth, phosphatidylglycerophosphatase and protein-tyrosine phosphatase dephosphorylates PGP to form phosphatidylglycerol (PG). Last, cardiolipin synthase catalyzes the synthesis of cardiolipin by transferring a phosphatidyl group from a second CDP-diacylglycerol to PG. It requires a divalent metal cation cofactor.

References
PMID 16678169, PMID 21173190, PMID 22409430, PMID 16460752, PMID 24549054, PMID 7772607, PMID 14702039, PMID 17974005